One subsystem of AGORA 1.03 Campylobacter gracilis RM3268, a genome-scale metabolic model of Campylobacter gracilis RM3268: 6 reactions and 12 genes.

1. Polysulfide reductase (2-demethylmenaquinone)
   2-Demethylmenaquinol 8 [cytosol] + Polysulfide [extracellular space] -> 2-Demethylmenaquinone 8 [cytosol] + 2 Hydrogen sulfide [extracellular space]
   Genes: 553220.3.peg.1053 and 553220.3.peg.1054 and 553220.3.peg.1055

2. Polysulfide reductase (Menaquinol)
   Menaquinol 8 [cytosol] + Polysulfide [extracellular space] -> 2 Hydrogen sulfide [extracellular space] + Menaquinone 8 [cytosol]
   Genes: 553220.3.peg.1053 and 553220.3.peg.1054 and 553220.3.peg.1055

3. Thiosulfate reductase (2-demethylmenaquinone)
   2-Demethylmenaquinol 8 [cytosol] + thiosulfate(2-) [extracellular space] -> 2-Demethylmenaquinone 8 [cytosol] + Hydrogen sulfide [extracellular space] + Sulfite [extracellular space]
   Genes: 553220.3.peg.1130 and 553220.3.peg.1133 and 553220.3.peg.1134 and 553220.3.peg.1135 and 553220.3.peg.1136

4. Thiosulfate reductase (Menaquinol)
   Menaquinol 8 [cytosol] + thiosulfate(2-) [extracellular space] -> Hydrogen sulfide [extracellular space] + Menaquinone 8 [cytosol] + Sulfite [extracellular space]
   Genes: 553220.3.peg.1130 and 553220.3.peg.1133 and 553220.3.peg.1134 and 553220.3.peg.1135 and 553220.3.peg.1136

5. Thioredoxin reductase (EC 1.8.1.9)
   H+ + NADPH + Oxidized thioredoxin <-> NADP+ + Reduced thioredoxin  (cytosol)
   Genes: g.2260.peg.875 or g.2260.peg.2266

6. Thiosulfate thiol sulfurtransferase
   2 Reduced glutathione + thiosulfate(2-) <-> Oxidized glutathione + Hydrogen sulfide + Sulfite  (cytosol)
   Genes: g.2260.peg.358 or g.2260.peg.331

Genes: 553220.3.peg.1053, 553220.3.peg.1054, 553220.3.peg.1055, 553220.3.peg.1130, 553220.3.peg.1133, 553220.3.peg.1134, 553220.3.peg.1135, 553220.3.peg.1136, g.2260.peg.875, g.2260.peg.2266, g.2260.peg.358, g.2260.peg.331

Subsystem: Sulfur metabolism